Cricetulus griseus (cnapy-org/metabolic-pathway-maps): ROS DETOXIFICATION
Organism: Cricetulus griseus
7 reactions and 4 genes.

reaction | equation | compartment | EC | gene rule | PMID
CAT: Catalase | 2 Hydrogen peroxide => 2 H2O + O2 | cytosol | 1.11.1.21, 1.11.1.6 | Cat | -
SPODM: Superoxide dismutase | 2 H+ + 2 Superoxide anion => Hydrogen peroxide + O2 | cytosol | 1.15.1.1 | Sod1 | -
SPODMn: Superoxide dismutase, nuclear | 2 H+ + 2 Superoxide anion => Hydrogen peroxide + O2 | nucleus | 1.15.1.1 | Sod1 | -
SPODMx: Superoxide dismutase, peroxisome | 2 H+ + 2 Superoxide anion => Hydrogen peroxide + O2 | peroxisome/glyoxysome | 1.15.1.1 | Sod1 | -
CATm: Catalase | 2 Hydrogen peroxide => 2 H2O + O2 | mitochondria | 1.11.1.21, 1.11.1.6 | Cat | -
SPODMe: Superoxide dismutase, extracellular | 2 H+ + 2 Superoxide anion => Hydrogen peroxide + O2 | extracellular space | 1.15.1.1 | Sod3 | -
SPODMm: Superoxide dismutase | 2 H+ + 2 Superoxide anion => Hydrogen peroxide + O2 | mitochondria | 1.15.1.1 | Sod2 | -

Genes: Cat, Sod1, Sod3, Sod2